One subsystem of Lactobacillus crispatus strain VMC5 (Tjmoutinho/Lactobacillus), a genome-scale metabolic model of Lactobacillus crispatus: 8 reactions and 8 genes.
The model file names no subsystems; reactions are grouped by the subsystem or pathway that their identifiers have in BiGG, VMH, KEGG or MetaCyc, so a group may be only a fragment of its pathway.

reaction | equation | compartment | EC | gene rule | PMID
sn-Glycero-3-phosphocholine glycerophosphohydrolase | H2O + Glycerophosphocholine -> H+ + Glycerol-3-phosphate + Choline | cytosol | 3.1.4.2, 3.1.4.46 | 47770_._31_._peg_._1674 or 47770_._31_._peg_._1738 or 47770_._31_._peg_._2411 | -
sn-Glycerol-3-phosphate:NADP+ 2-oxidoreductase | NADP + Glycerol-3-phosphate <-> NADPH + H+ + Glycerone-phosphate | cytosol | 1.1.1.94 | 47770_._31_._peg_._1435 or 47770_._31_._peg_._1435 | -
sn-Glycerol-3-phosphate:NAD+ 2-oxidoreductase | NAD + Glycerol-3-phosphate <-> NADH + H+ + Glycerone-phosphate | cytosol | 1.1.1.8, 1.1.1.94 | 47770_._31_._peg_._1435 or 47770_._31_._peg_._1435 | -
sn-Glycero-3-phosphoethanolamine glycerophosphohydrolase | H2O + Glycerophosphoethanolamine <-> H+ + Glycerol-3-phosphate + Aminoethanol | cytosol | 3.1.4.2, 3.1.4.46 | 47770_._31_._peg_._1674 or 47770_._31_._peg_._1738 or 47770_._31_._peg_._2411 | -
CTP:sn-glycerol-3-phosphate cytidylyltransferase | CTP + Glycerol-3-phosphate <-> PPi + CDPglycerol | cytosol | 2.7.7.39 | 47770_._31_._peg_._1753 | -
ethanolamine ammonia-lyase (acetaldehyde-forming) | Aminoethanol <-> NH3 + Acetaldehyde | cytosol | 4.3.1.7 | 47770_._31_._peg_._1894 | -
ATP:choline phosphotransferase | ATP + Choline <-> ADP + H+ + Phosphocholine | cytosol | 2.7.1.32 | 47770_._31_._peg_._1279 | -
CTP:ethanolamine-phosphate cytidylyltransferase | CTP + Phosphoethanolamine <-> PPi + CDPethanolamine | cytosol | 2.7.7.14 | 47770_._31_._peg_._1102 | -

Subsystem: Glycerophospholipid metabolism